Transport in Segniliparus rotundus DSM 44985
Subsystem of KBase model GCF_000092825.1, a genome-scale metabolic model of Segniliparus rotundus DSM 44985. It holds 58 reactions and 36 genes.
The model file names no subsystems; reactions are grouped by the subsystem or pathway that their identifiers have in BiGG, VMH, KEGG or MetaCyc, so a group may be only a fragment of its pathway.

1. L-methionine R-oxide transport via ABC system (rxn05614_c0)
   H2O [cytosol] + ATP [cytosol] + L-methionine R-oxide [extracellular space] → ADP [cytosol] + Phosphate [cytosol] + H+ [cytosol] + L-methionine R-oxide [cytosol]
   Genes: SROT_RS00535 and SROT_RS00525 and SROT_RS00540

2. Lead (Pb+2) ABC transporter (rxn10344_c0)
   H2O [cytosol] + ATP [cytosol] + Pb [cytosol] → ADP [cytosol] + Phosphate [cytosol] + H+ [cytosol] + Pb [extracellular space]
   Genes: SROT_RS00855

3. glycine transport in/out via proton symport (rxn05582_c0), EC 2.A.3.1.-
   Glycine [extracellular space] + H+ [extracellular space] ⇌ Glycine [cytosol] + H+ [cytosol]
   Genes: SROT_RS14890

4. oligopeptide-transporting ATPase (rxn05542_c0), EC 3.6.3.23, 3.A.1.5.-
   H2O [cytosol] + ATP [cytosol] + L-alanylglycine [extracellular space] → ADP [cytosol] + Phosphate [cytosol] + H+ [cytosol] + L-alanylglycine [cytosol]
   Genes: (SROT_RS15175 and SROT_RS05255) or SROT_RS05250 or SROT_RS05615 or (SROT_RS05245 and SROT_RS07280)

5. Dipeptide transport via ABC system (ala-thr) (rxn05545_c0), EC 3.A.1.5.-
   H2O [cytosol] + ATP [cytosol] + ala-L-Thr-L [extracellular space] → ADP [cytosol] + Phosphate [cytosol] + H+ [cytosol] + ala-L-Thr-L [cytosol]
   Genes: (SROT_RS15175 and SROT_RS05255) or SROT_RS05250 or SROT_RS05615 or (SROT_RS05245 and SROT_RS07280)

6. phosphate ABC transporter permease protein (rxn11268_c0)
   PPi [cytosol] + H+ [cytosol] → PPi [extracellular space] + H+ [extracellular space]
   Genes: SROT_RS03040

7. Dipeptide transport via ABC system (ala-glu) (rxn05541_c0), EC 3.A.1.5.-
   H2O [cytosol] + ATP [cytosol] + ala-L-glu-L [extracellular space] → ADP [cytosol] + Phosphate [cytosol] + H+ [cytosol] + ala-L-glu-L [cytosol]
   Genes: (SROT_RS15175 and SROT_RS05255) or SROT_RS05250 or SROT_RS05615 or (SROT_RS05245 and SROT_RS07280)

8. oligopeptide-transporting ATPase (rxn05539_c0), EC 3.6.3.23, 3.A.1.5.-
   H2O [cytosol] + ATP [cytosol] + Cys-Gly [extracellular space] → ADP [cytosol] + Phosphate [cytosol] + H+ [cytosol] + Cys-Gly [cytosol]
   Genes: (SROT_RS15175 and SROT_RS05255) or SROT_RS05250 or SROT_RS05615 or (SROT_RS05245 and SROT_RS07280)

9. Ammonia transport via diffusion (rxn05466_c0)
   NH3 [extracellular space] ⇌ NH3 [cytosol]
   Genes: SROT_RS06205 and SROT_RS11285

10. nickel transport via ABC system (rxn05174_c0), EC 3.6.3.24, 7.2.2.i
   H2O [cytosol] + ATP [cytosol] + Ni2+ [extracellular space] → ADP [cytosol] + Phosphate [cytosol] + H+ [cytosol] + Ni2+ [cytosol]
   Genes: SROT_RS02190

11. hexanesulfonate transport via ABC system (rxn05585_c0)
   H2O [cytosol] + ATP [cytosol] + hexanesulfonate [extracellular space] → ADP [cytosol] + Phosphate [cytosol] + H+ [cytosol] + hexanesulfonate [cytosol]
   Genes: SROT_RS08145

12. oligopeptide-transporting ATPase (rxn05535_c0), EC 3.6.3.23, 3.A.1.5.-
   H2O [cytosol] + ATP [cytosol] + Gly-Met [extracellular space] → ADP [cytosol] + Phosphate [cytosol] + H+ [cytosol] + Gly-Met [cytosol]
   Genes: (SROT_RS15175 and SROT_RS05255) or SROT_RS05250 or SROT_RS05615 or (SROT_RS05245 and SROT_RS07280)

13. Proline-specific permease (rxn05564_c0)
   H+ [extracellular space] + GABA [extracellular space] ⇌ H+ [cytosol] + GABA [cytosol]
   Genes: SROT_RS10865

14. cytochrome oxidase bo3 (ubiquinol-8: 2.5 protons) (rxn10113_c0)
   0.5 O2 [cytosol] + 2.5 H+ [cytosol] + Ubiquinol-8 [cytosol] → H2O [cytosol] + 2.5 H+ [extracellular space] + Ubiquinone-8 [cytosol]
   Genes: (SROT_RS06225 and SROT_RS06220) or SROT_RS10790 or (SROT_RS05310 and SROT_RS05305) or (SROT_RS06230 and SROT_RS06235)

15. oligopeptide-transporting ATPase (rxn05533_c0), EC 3.6.3.23, 3.A.1.5.-
   H2O [cytosol] + ATP [cytosol] + ala-L-asp-L [extracellular space] → ADP [cytosol] + Phosphate [cytosol] + H+ [cytosol] + ala-L-asp-L [cytosol]
   Genes: (SROT_RS15175 and SROT_RS05255) or SROT_RS05250 or SROT_RS05615 or (SROT_RS05245 and SROT_RS07280)

16. Gly-Phe ABC transporters (rxn12850_c0), EC 3.A.1.5.-
   H2O [cytosol] + ATP [cytosol] + Gly-Phe [extracellular space] → ADP [cytosol] + Phosphate [cytosol] + H+ [cytosol] + Gly-Phe [cytosol]
   Genes: (SROT_RS15175 and SROT_RS05255) or SROT_RS05250 or SROT_RS05615 or (SROT_RS05245 and SROT_RS07280)

17. D-serine transport via proton symport (rxn05649_c0), EC 2.A.3.1.-
   H+ [extracellular space] + D-Serine [extracellular space] ⇌ H+ [cytosol] + D-Serine [cytosol]
   Genes: SROT_RS14890

18. SERt2 (rxn05307_c0), EC 2.A.42.-.-
   L-Serine [extracellular space] + H+ [extracellular space] ⇌ L-Serine [cytosol] + H+ [cytosol]
   Genes: SROT_RS14890

19. Gly-Cys ABC transporters (rxn12848_c0), EC 3.A.1.5.-
   H2O [cytosol] + ATP [cytosol] + Gly-Cys [extracellular space] → ADP [cytosol] + Phosphate [cytosol] + H+ [cytosol] + Gly-Cys [cytosol]
   Genes: (SROT_RS15175 and SROT_RS05255) or SROT_RS05250 or SROT_RS05615 or (SROT_RS05245 and SROT_RS07280)

20. oligopeptide-transporting ATPase (rxn05547_c0), EC 3.6.3.23, 3.A.1.5.-
   H2O [cytosol] + ATP [cytosol] + Gly-Gln [extracellular space] → ADP [cytosol] + Phosphate [cytosol] + H+ [cytosol] + Gly-Gln [cytosol]
   Genes: (SROT_RS15175 and SROT_RS05255) or SROT_RS05250 or SROT_RS05615 or (SROT_RS05245 and SROT_RS07280)

21. allantoin transport in via proton symport (rxn05682_c0)
   H+ [extracellular space] + Allantoin [extracellular space] ⇌ H+ [cytosol] + Allantoin [cytosol]
   Genes: SROT_RS15055

22. iron (III) dicitrate transport via ABC system (rxn05557_c0)
   H2O [cytosol] + ATP [cytosol] + 2 Citrate [extracellular space] + fe3 [extracellular space] → ADP [cytosol] + Phosphate [cytosol] + H+ [cytosol] + 2 Citrate [cytosol] + fe3 [cytosol]
   Genes: SROT_RS06825

23. D-alanine transport via proton symport (rxn05494_c0), EC 2.A.3.1.-
   H+ [extracellular space] + D-Alanine [extracellular space] ⇌ H+ [cytosol] + D-Alanine [cytosol]
   Genes: SROT_RS14890 or SROT_RS14890

24. cytosine transport in via proton symport (rxn05527_c0)
   H+ [extracellular space] + Cytosine [extracellular space] ⇌ H+ [cytosol] + Cytosine [cytosol]
   Genes: SROT_RS15055

25. Thiamine transporter (rxn09657_c0)
   H+ [extracellular space] + Thiamin [extracellular space] ⇌ H+ [cytosol] + Thiamin [cytosol]
   Genes: SROT_RS15055

26. Arsenate transporter (rxn05506_c0)
   Arsenate [cytosol] → Arsenate [extracellular space]
   Genes: SROT_RS00485

27. Inorganic phosphate transporter (rxn05312_c0), EC 2.A.20.-.-
   Phosphate [extracellular space] + H+ [extracellular space] ⇌ Phosphate [cytosol] + H+ [cytosol]
   Genes: SROT_RS03040

28. ZN2t4 (rxn05315_c0)
   Zn2+ [cytosol] + H+ [extracellular space] + K+ [extracellular space] ⇌ Zn2+ [extracellular space] + H+ [cytosol] + K+ [cytosol]
   Genes: SROT_RS01225

29. Gly-Try ABC transporters (rxn12851_c0), EC 3.A.1.5.-
   H2O [cytosol] + ATP [cytosol] + Gly-Tyr [extracellular space] → ADP [cytosol] + Phosphate [cytosol] + H+ [cytosol] + Gly-Tyr [cytosol]
   Genes: (SROT_RS15175 and SROT_RS05255) or SROT_RS05250 or SROT_RS05615 or (SROT_RS05245 and SROT_RS07280)

30. cobalt transport in/out via permease (no H+) (rxn10474_c0)
   Co2+ [cytosol] ⇌ Co2+ [extracellular space]
   Genes: SROT_RS03595

31. L-methionine S-oxide transport via ABC system (rxn05613_c0)
   H2O [cytosol] + ATP [cytosol] + L-Methionine S-oxide [extracellular space] → ADP [cytosol] + Phosphate [cytosol] + H+ [cytosol] + L-Methionine S-oxide [cytosol]
   Genes: SROT_RS00535 and SROT_RS00525 and SROT_RS00540

32. Transport of a-ketoglutarate, extracellular (rxn05493_c0), EC 2.A.1.6.-
   2-Oxoglutarate [extracellular space] + H+ [extracellular space] ⇌ 2-Oxoglutarate [cytosol] + H+ [cytosol]
   Genes: SROT_RS00925

33. oligopeptide-transporting ATPase (rxn05544_c0), EC 3.6.3.23, 3.A.1.5.-
   H2O [cytosol] + ATP [cytosol] + Ala-Leu [extracellular space] → ADP [cytosol] + Phosphate [cytosol] + H+ [cytosol] + Ala-Leu [cytosol]
   Genes: (SROT_RS15175 and SROT_RS05255) or SROT_RS05250 or SROT_RS05615 or (SROT_RS05245 and SROT_RS07280)

34. cadminum transport out via antiport (rxn05517_c0)
   H+ [extracellular space] + K+ [extracellular space] + Cd2+ [cytosol] ⇌ H+ [cytosol] + K+ [cytosol] + Cd2+ [extracellular space]
   Genes: SROT_RS01225

35. cysteate transport via ABC system (rxn05599_c0)
   H2O [cytosol] + ATP [cytosol] + L-Cysteate [extracellular space] → ADP [cytosol] + Phosphate [cytosol] + H+ [cytosol] + L-Cysteate [cytosol]
   Genes: SROT_RS08145

36. oligopeptide-transporting ATPase (rxn05537_c0), EC 3.6.3.23
   H2O [cytosol] + ATP [cytosol] + gly-asp-L [extracellular space] → ADP [cytosol] + Phosphate [cytosol] + H+ [cytosol] + gly-asp-L [cytosol]
   Genes: (SROT_RS15175 and SROT_RS05255) or SROT_RS05250 or SROT_RS05615 or (SROT_RS05245 and SROT_RS07280)

37. Fe(III)dicitrate-ABC transport (rxn05189_c0), EC 3.6.3.34, 7.2.2.r
   H2O [cytosol] + ATP [cytosol] + Fe(III)dicitrate [extracellular space] → ADP [cytosol] + Phosphate [cytosol] + H+ [cytosol] + Fe(III)dicitrate [cytosol]
   Genes: SROT_RS06825

38. nitrate transport in via proton symport (rxn05627_c0)
   H+ [extracellular space] + Nitrate [extracellular space] ⇌ H+ [cytosol] + Nitrate [cytosol]
   Genes: SROT_RS14225

39. MOPS transport via ABC system (rxn05620_c0)
   H2O [cytosol] + ATP [cytosol] + MOPS [extracellular space] → ADP [cytosol] + Phosphate [cytosol] + H+ [cytosol] + MOPS [cytosol]
   Genes: SROT_RS08145

40. Hypoxanthine ion-coupled transport (rxn05201_c0)
   H+ [extracellular space] + HYXN [extracellular space] ⇌ H+ [cytosol] + HYXN [cytosol]
   Genes: SROT_RS14285

41. Dipeptide transport via ABC system (gly-pro-L) (rxn05538_c0), EC 3.A.1.5.-
   H2O [cytosol] + ATP [cytosol] + gly-pro-L [extracellular space] → ADP [cytosol] + Phosphate [cytosol] + H+ [cytosol] + gly-pro-L [cytosol]
   Genes: (SROT_RS15175 and SROT_RS05255) or SROT_RS05250 or SROT_RS05615 or (SROT_RS05245 and SROT_RS07280)

42. cytochrome-c oxidase (H+/e- = 2) (rxn10043_c0), EC 1.9.3.1
   0.5 O2 [cytosol] + 6 H+ [cytosol] + 2 Cytochrome c2+ [cytosol] ⇌ H2O [cytosol] + 4 H+ [extracellular space] + 2 Cytochrome c3+ [cytosol]
   Genes: SROT_RS05295 and SROT_RS05320 and SROT_RS06840

43. Gly-Leu ABC transporters (rxn12849_c0), EC 3.A.1.5.-
   H2O [cytosol] + ATP [cytosol] + Gly-Leu [extracellular space] → ADP [cytosol] + Phosphate [cytosol] + H+ [cytosol] + Gly-Leu [cytosol]
   Genes: (SROT_RS15175 and SROT_RS05255) or SROT_RS05250 or SROT_RS05615 or (SROT_RS05245 and SROT_RS07280)

44. O2 transport via diffusion (rxn05468_c0)
   O2 [extracellular space] ⇌ O2 [cytosol]

45. Dipeptide transport via ABC system (gly-glu) (rxn05534_c0)
   H2O [cytosol] + ATP [cytosol] + gly-glu-L [extracellular space] → ADP [cytosol] + Phosphate [cytosol] + H+ [cytosol] + gly-glu-L [cytosol]
   Genes: (SROT_RS15175 and SROT_RS05255) or SROT_RS05250 or SROT_RS05615 or (SROT_RS05245 and SROT_RS07280)

46. oligopeptide-transporting ATPase (rxn05540_c0), EC 3.6.3.23, 3.A.1.5.-
   H2O [cytosol] + ATP [cytosol] + Ala-Gln [extracellular space] → ADP [cytosol] + Phosphate [cytosol] + H+ [cytosol] + Ala-Gln [cytosol]
   Genes: (SROT_RS15175 and SROT_RS05255) or SROT_RS05250 or SROT_RS05615 or (SROT_RS05245 and SROT_RS07280)

47. Uracil permease (rxn05197_c0), EC 2.A.40.-.-
   H+ [extracellular space] + Uracil [extracellular space] ⇌ H+ [cytosol] + Uracil [cytosol]
   Genes: SROT_RS15055

48. Dipeptide transport via ABC system (met-ala) (rxn05536_c0), EC 3.A.1.5.-
   H2O [cytosol] + ATP [cytosol] + met-L-ala-L [extracellular space] → ADP [cytosol] + Phosphate [cytosol] + H+ [cytosol] + met-L-ala-L [cytosol]
   Genes: (SROT_RS15175 and SROT_RS05255) or SROT_RS05250 or SROT_RS05615 or (SROT_RS05245 and SROT_RS07280)

49. Dipeptide transport via ABC system (gly-asn) (rxn05546_c0), EC 3.A.1.5.-
   H2O [cytosol] + ATP [cytosol] + gly-asn-L [extracellular space] → ADP [cytosol] + Phosphate [cytosol] + H+ [cytosol] + gly-asn-L [cytosol]
   Genes: (SROT_RS15175 and SROT_RS05255) or SROT_RS05250 or SROT_RS05615 or (SROT_RS05245 and SROT_RS07280)

50. oligopeptide-transporting ATPase (rxn05543_c0), EC 3.6.3.23, 3.A.1.5.-
   H2O [cytosol] + ATP [cytosol] + Ala-His [extracellular space] → ADP [cytosol] + Phosphate [cytosol] + H+ [cytosol] + Ala-His [cytosol]
   Genes: (SROT_RS15175 and SROT_RS05255) or SROT_RS05250 or SROT_RS05615 or (SROT_RS05245 and SROT_RS07280)

51. CO2 transporter via diffusion (rxn05467_c0)
   CO2 [extracellular space] ⇌ CO2 [cytosol]

52. chlorideion transport out via diffusion (rxn10473_c0)
   Cl- [extracellular space] → Cl- [cytosol]

53. Copper transport via ABC system (rxn10481_c0)
   H2O [cytosol] + ATP [cytosol] + Cu2+ [extracellular space] → ADP [cytosol] + Phosphate [cytosol] + Cu2+ [cytosol] + H+ [cytosol]
   Genes: SROT_RS00855

54. Copper-transporting ATPase (rxn05528_c0), EC 3.6.3.-, 3.6.3.4, 3.A.3.-.-
   H2O [cytosol] + ATP [cytosol] + Cu2+ [cytosol] → ADP [cytosol] + Phosphate [cytosol] + Cu2+ [extracellular space] + H+ [cytosol]
   Genes: SROT_RS00855

55. Mg2+-importing ATPase (rxn10571_c0), EC 3.6.3.2, 7.2.2.m
   H2O [cytosol] + ATP [cytosol] + Mg [extracellular space] → ADP [cytosol] + Phosphate [cytosol] + H+ [cytosol] + Mg [cytosol]

56. magnesium transport in/out via permease (no H+) (rxn05616_c0), EC 1.A.35.-.-
   Mg [cytosol] ⇌ Mg [extracellular space]
   Genes: SROT_RS03595

57. EX_pro_L_e (rxn10945_c0)
   L-Proline [cytosol] ⇌ L-Proline [extracellular space]
   Genes: SROT_RS12755

58. L-proline transport in via proton symport (rxn05638_c0)
   H+ [extracellular space] + L-Proline [extracellular space] ⇌ H+ [cytosol] + L-Proline [cytosol]
   Genes: SROT_RS12755